One subsystem of Halopseudomonas (zimmermann-kogadeeva-group/Practical_Metabolic_modelling), a genome-scale metabolic model of an organism or community that the file does not name: 148 reactions and 9 genes.
The model file names no subsystems; reactions are grouped by the subsystem or pathway that their identifiers have in BiGG, VMH, KEGG or MetaCyc, so a group may be only a fragment of its pathway.

- (R)-Propane-1,2-diol [extracellular space] ⇌ (R)-Propane-1,2-diol [periplasm]. (R)-Propane-1,2-diol transport via diffusion (extracellular to periplasm), encoded by FOUD01000007_1_31.
- 3 AMP [extracellular space] ⇌ 3 AMP [periplasm]. 3AMP transport via diffusion (extracellular to periplasm), encoded by FOUD01000007_1_31.
- L-alanine-D-glutamate-meso-2,6-diaminoheptanedioate [extracellular space] ⇌ L-alanine-D-glutamate-meso-2,6-diaminoheptanedioate [periplasm]. LalaDgluMdap (tripeptide) transport via diffusion (extracellular to periplasm), encoded by FOUD01000007_1_31.
- L-alanine-D-glutamate-meso-2,6-diaminoheptanedioate-D-alanine [extracellular space] ⇌ L-alanine-D-glutamate-meso-2,6-diaminoheptanedioate-D-alanine [periplasm]. LalaDgluMdapDala (pentapeptide) transport via diffusion (extracellular to periplasm), encoded by FOUD01000007_1_31.
- 4 Hydroxyphenylacetic acid C8H8O3 [extracellular space] ⇌ 4 Hydroxyphenylacetic acid C8H8O3 [periplasm]. 4 hydroxyphenylacetate transport via diffusion extracellular to periplasm, encoded by FOUD01000007_1_31.
- 4-Aminobutanoate [extracellular space] ⇌ 4-Aminobutanoate [periplasm]. 4-aminobutyrate transport via diffusion (extracellular to periplasm), encoded by FOUD01000007_1_31.
- Acetaldehyde [extracellular space] ⇌ Acetaldehyde [periplasm]. Acetaldehyde transport via diffusion (extracellular to periplasm), encoded by FOUD01000007_1_31.
- N-Acetyl-D-glucosamine [extracellular space] ⇌ N-Acetyl-D-glucosamine [periplasm]. N-Acetyl-D-glucosamine transport via diffusion (extracellular to periplasm), encoded by FOUD01000007_1_31.
- N-Acetyl-D-mannosamine [extracellular space] ⇌ N-Acetyl-D-mannosamine [periplasm]. N-acetyl-D-mannosamine transport via diffusion (extracellular to periplasm), encoded by FOUD01000007_1_31.
- N-Acetylmuramate [extracellular space] → N-Acetylmuramate [periplasm]. N-acetylmuramate transport via diffusion (extracellular to periplasm), encoded by FOUD01000007_1_31.
- Cis-Aconitate [extracellular space] ⇌ Cis-Aconitate [periplasm]. Cisaconitat transport via diffusion extracellular to periplasm, encoded by FOUD01000005_1_20 or FOUD01000007_1_31 or FOUD01000011_1_7.
- O-Acetyl-L-serine [extracellular space] ⇌ O-Acetyl-L-serine [periplasm]. O-Acetyl-L-serine transport via diffusion (extracellular to periplasm), encoded by FOUD01000007_1_31.
- Acetate [extracellular space] ⇌ Acetate [periplasm]. Acetate transport via diffusion (extracellular to periplasm), encoded by FOUD01000007_1_116 or FOUD01000007_1_31.
- Adenine [extracellular space] ⇌ Adenine [periplasm]. Adenine transport via diffusion (extracellular to periplasm), encoded by FOUD01000007_1_31.
- 2-Aminoethylphosphonate [extracellular space] ⇌ 2-Aminoethylphosphonate [periplasm]. AEP transport via diffusion extracellular to periplasm, encoded by FOUD01000007_1_31.
- Agmatine [extracellular space] ⇌ Agmatine [periplasm]. Agmatine transport via diffusion (extracellular to periplasm), encoded by FOUD01000007_1_31.
- D-Alanyl-D-alanine [extracellular space] ⇌ D-Alanyl-D-alanine [periplasm]. D-alanyl-D-alanine (DalaDala) transport via diffusion (extracellular to periplasm), encoded by FOUD01000007_1_31.
- L-Alanine [extracellular space] ⇌ L-Alanine [periplasm]. L-alanine transport via diffusion (extracellular to periplasm), encoded by FOUD01000007_1_31.
- Allantoin [extracellular space] ⇌ Allantoin [periplasm]. Allantoin transport via diffusion (extracellular to periplasm), encoded by FOUD01000007_1_31.
- D-Allose [extracellular space] ⇌ D-Allose [periplasm]. Allose transport via diffusion (extracellular to periplasm), encoded by FOUD01000007_1_31.
- N-Acetyl-D-glucosamine(anhydrous)N-Acetylmuramic acid [extracellular space] ⇌ N-Acetyl-D-glucosamine(anhydrous)N-Acetylmuramic acid [periplasm]. GlcNAc-anhMurNAc transport via diffusion (extracellular to periplasm), encoded by FOUD01000007_1_31.
- L-Arabinose [extracellular space] ⇌ L-Arabinose [periplasm]. L-arabinose transport via diffusion (extracellular to periplasm), encoded by FOUD01000007_1_31.
- L-Arginine [extracellular space] ⇌ L-Arginine [periplasm]. L-arginine transport via diffusion (extracellular to periplasm), encoded by FOUD01000001_1_278 or FOUD01000007_1_31.
- L-Asparagine [extracellular space] ⇌ L-Asparagine [periplasm]. L-asparagine transport via diffusion (extracellular to periplasm), encoded by FOUD01000007_1_31.
- Arsenite [extracellular space] ⇌ Arsenite [periplasm]. Arsenite transport via diffusion (extracellular to periplasm), encoded by FOUD01000007_1_31.
- L-Aspartate [extracellular space] ⇌ L-Aspartate [periplasm]. L-aspartate transport via diffusion (extracellular to periplasm), encoded by FOUD01000007_1_31.
- Butyrate (n-C4:0) [extracellular space] ⇌ Butyrate (n-C4:0) [periplasm]. Butyrate transport via diffusion (extracellular to periplasm), encoded by FOUD01000007_1_116 or FOUD01000007_1_31.
- Calcium [extracellular space] ⇌ Calcium [periplasm]. Calcium (Ca+2) transport via diffusion (extracellular to periplasm) (EC 3.6.3.8), encoded by FOUD01000007_1_116 or FOUD01000007_1_31.
- Cadmium [extracellular space] ⇌ Cadmium [periplasm]. Cadmium (Cd+2) transport via diffusion (extracellular to periplasm), encoded by FOUD01000007_1_116 or FOUD01000007_1_31.
- Cys Gly [extracellular space] ⇌ Cys Gly [periplasm]. L-Cysteinylglycine transport via diffusion (extracellular to periplasm), encoded by FOUD01000007_1_31.
- Choline [extracellular space] ⇌ Choline [periplasm]. Choline transport via diffusion (extracellular to periplasm), encoded by FOUD01000007_1_31.
- Citrate [extracellular space] ⇌ Citrate [periplasm]. Citrate transport via diffusion (extracellular to periplasm), encoded by FOUD01000005_1_20 or FOUD01000007_1_31 or FOUD01000011_1_7.
- Chloride [extracellular space] ⇌ Chloride [periplasm]. Chloride (Cl-1) transport via diffusion (extracellular to periplasm), encoded by FOUD01000007_1_116 or FOUD01000007_1_31.
- Chloramphenicol [extracellular space] ⇌ Chloramphenicol [periplasm]. Chloramphenicol transport via diffusion (extracellular to periplasm), no gene assigned.
- CO2 [extracellular space] ⇌ CO2 [periplasm]. CO2 transport via diffusion (extracellular to periplasm), encoded by FOUD01000007_1_116 or FOUD01000007_1_31 (can also be spontaneous).
- Co2+ [extracellular space] ⇌ Co2+ [periplasm]. Cobalt (Co+2) transport via diffusion (extracellular to periplasm), encoded by FOUD01000007_1_116 or FOUD01000007_1_31.
- Cytosine [extracellular space] ⇌ Cytosine [periplasm]. Cytosine transport via diffusion (extracellular to periplasm), encoded by FOUD01000007_1_31.
- Copper [extracellular space] ⇌ Copper [periplasm]. Copper (Cu+2) transport via diffusion (extracellular to periplasm), encoded by FOUD01000007_1_116 or FOUD01000007_1_31.
- Hydrogen cyanide [extracellular space] ⇌ Hydrogen cyanide [periplasm]. Cyanide transport via diffusion (extracellular to periplasm), encoded by FOUD01000007_1_31.
- L-Cysteine [extracellular space] ⇌ L-Cysteine [periplasm]. L-cysteine transport via diffusion (extracellular to periplasm), encoded by FOUD01000007_1_31.
- D-Alanine [extracellular space] ⇌ D-Alanine [periplasm]. D-Alanine transport via diffusion (extracellular to periplasm), encoded by FOUD01000007_1_31.
- Decanoate (n-C10:0) [extracellular space] ⇌ Decanoate (n-C10:0) [periplasm]. Decanoate transport via diffusion (extracellular to periplasm), encoded by FOUD01000007_1_31 or FOUD01000023_1_8.
- Dimethyl sulfoxide [extracellular space] ⇌ Dimethyl sulfoxide [periplasm]. Dimethyl sulfoxide transport via diffusion (extracellular to periplasm), encoded by FOUD01000007_1_31.
- Dimethyl sulfide [extracellular space] ⇌ Dimethyl sulfide [periplasm]. Dimethyl sulfide transport via diffusion (extracellular to periplasm), encoded by FOUD01000007_1_31.
- Ethanol [extracellular space] ⇌ Ethanol [periplasm]. Ethanol transport via diffusion (extracellular to periplasm), encoded by FOUD01000007_1_116 or FOUD01000007_1_31.
- Formaldehyde [extracellular space] ⇌ Formaldehyde [periplasm]. Formaldehyde transport via diffusion (extracellular to periplasm), encoded by FOUD01000007_1_31.
- Fe2+ [extracellular space] ⇌ Fe2+ [periplasm]. Iron (II) transport via diffusion (extracellular to periplasm), encoded by FOUD01000002_1_207 or FOUD01000007_1_116 or FOUD01000007_1_31.
- Iron (Fe3+) [extracellular space] ⇌ Iron (Fe3+) [periplasm]. Iron (III) transport via diffusion (extracellular to periplasm), encoded by FOUD01000007_1_116 or FOUD01000007_1_31.
- Formamide [extracellular space] ⇌ Formamide [periplasm]. Formamide transport via diffusion extracellular to periplasm, encoded by FOUD01000007_1_31.
- Formate [extracellular space] ⇌ Formate [periplasm]. Formate transport via diffusion (extracellular to periplasm), encoded by FOUD01000007_1_116 or FOUD01000007_1_31.
- D-Fructose [extracellular space] ⇌ D-Fructose [periplasm]. D-fructose transport via diffusion (extracellular to periplasm), encoded by FOUD01000007_1_31.
- Fumarate [extracellular space] ⇌ Fumarate [periplasm]. Fumarate transport via diffusion (extracellular to periplasm), encoded by FOUD01000007_1_31.
- Sn-Glycero-3-phosphocholine [extracellular space] ⇌ Sn-Glycero-3-phosphocholine [periplasm]. Glycero-3-phosphocholine transport via diffusion (extracellular to periplasm), encoded by FOUD01000007_1_31.
- Sn-Glycero-3-phosphoethanolamine [extracellular space] ⇌ Sn-Glycero-3-phosphoethanolamine [periplasm]. Glycero-3-phosphoethanolamine transport via diffusion (extracellular to periplasm), encoded by FOUD01000007_1_31.
- Glycerophosphoglycerol [extracellular space] ⇌ Glycerophosphoglycerol [periplasm]. Glycerophoglycerol transport via diffusion (extracellular to periplasm), encoded by FOUD01000007_1_31.
- Sn-Glycero-3-phospho-1-inositol [extracellular space] ⇌ Sn-Glycero-3-phospho-1-inositol [periplasm]. Glycero-3-phospho-1-inositol transport via diffusion (extracellular to periplasm), encoded by FOUD01000007_1_31.
- Glycerophosphoserine [extracellular space] ⇌ Glycerophosphoserine [periplasm]. Glycerophosphserine transport via diffusion (extracellular to periplasm), encoded by FOUD01000007_1_31.
- D-Galacturonate [extracellular space] ⇌ D-Galacturonate [periplasm]. D-galacturonate transport via diffusion (extracellular to periplasm), encoded by FOUD01000007_1_116 or FOUD01000007_1_31 or FOUD01000010_1_45.
- D-Galactose [extracellular space] ⇌ D-Galactose [periplasm]. D-galactose transport via diffusion (extracellular to periplasm), encoded by FOUD01000007_1_31.
- D-Glucosamine [extracellular space] ⇌ D-Glucosamine [periplasm]. D-glucosamine transport via diffusion (extracellular to periplasm), encoded by FOUD01000007_1_31.
- D-Gluconate [extracellular space] ⇌ D-Gluconate [periplasm]. D-gluconate transport via diffusion (extracellular to periplasm), encoded by FOUD01000007_1_31 or FOUD01000010_1_45.
- D-Glucuronate [extracellular space] ⇌ D-Glucuronate [periplasm]. D-glucuronat transport via diffusion (extracellular to periplasm), encoded by FOUD01000007_1_116 or FOUD01000007_1_31 or FOUD01000010_1_45.
- L-Glutamine [extracellular space] ⇌ L-Glutamine [periplasm]. L-glutamine transport via diffusion (extracellular to periplasm), encoded by FOUD01000007_1_31.
- L-Glutamate [extracellular space] ⇌ L-Glutamate [periplasm]. L-glutamate transport via diffusion (extracellular to periplasm), encoded by FOUD01000007_1_31.
- Glycine betaine [extracellular space] ⇌ Glycine betaine [periplasm]. Glycine betaine transport via diffusion (extracellular to periplasm), no gene assigned.
- Glycerol 2-phosphate [extracellular space] ⇌ Glycerol 2-phosphate [periplasm]. Glycerol-2-phosphate transport via diffusion (extracellular to periplasm), encoded by FOUD01000007_1_31.
- Glycerol 3-phosphate [extracellular space] ⇌ Glycerol 3-phosphate [periplasm]. Glycerol-3-phosphate transport via diffusion (extracellular to periplasm), encoded by FOUD01000007_1_31.
- Glycolate [extracellular space] ⇌ Glycolate [periplasm]. Glycolate transport via diffusion (extracellular to periplasm), encoded by FOUD01000007_1_31.
- Glycerol [extracellular space] ⇌ Glycerol [periplasm]. Glycerol transport via diffusion (extracellular to periplasm), encoded by FOUD01000007_1_116 or FOUD01000007_1_31.
- Glycine [extracellular space] ⇌ Glycine [periplasm]. Glycine transport via diffusion (extracellular to periplasm), encoded by FOUD01000007_1_31.
- Guanosine [extracellular space] ⇌ Guanosine [periplasm]. Guanosine transport via diffusion (extracellular to periplasm), encoded by FOUD01000007_1_31.
- Reduced glutathione [extracellular space] ⇌ Reduced glutathione [periplasm]. Glutathione transport via diffusion (extracellular to periplasm), encoded by FOUD01000007_1_31.
- Hydrogen peroxide [extracellular space] ⇌ Hydrogen peroxide [periplasm]. Hydrogen peroxide transport via diffusion (external), encoded by FOUD01000007_1_31 (can also be spontaneous).
- H2O [extracellular space] ⇌ H2O [periplasm]. H2O transport via diffusion (extracellular to periplasm), encoded by FOUD01000007_1_116 or FOUD01000007_1_31 (can also be spontaneous).
- Hydrogen sulfide [extracellular space] ⇌ Hydrogen sulfide [periplasm]. H2s transport via diffusion (extracellular to periplasm), encoded by FOUD01000007_1_31.
- Hydrogen [extracellular space] ⇌ Hydrogen [periplasm]. Hydrogen transport via diffusion (extracellular to periplasm), encoded by FOUD01000007_1_116 or FOUD01000007_1_31.
- Mercury charged 2 [extracellular space] ⇌ Mercury charged 2 [periplasm]. Mercury (Hg+2) transport via diffusion (extracellular to periplasm), encoded by FOUD01000007_1_31.
- L-Histidine [extracellular space] ⇌ L-Histidine [periplasm]. L-histidine transport via diffusion (extracellular to periplasm), encoded by FOUD01000007_1_31.
- L-Homoserine [extracellular space] ⇌ L-Homoserine [periplasm]. L-homoserine transport via diffusion (extracellular to periplasm), encoded by FOUD01000007_1_31.
- Hexanoate (n-C6:0) [extracellular space] ⇌ Hexanoate (n-C6:0) [periplasm]. Hexanoate transport via diffusion (extracellular to periplasm), encoded by FOUD01000007_1_31 or FOUD01000023_1_8.
- Hypoxanthine [extracellular space] ⇌ Hypoxanthine [periplasm]. Hypoxanthine transport via diffusion (extracellular to periplasm), encoded by FOUD01000007_1_116 or FOUD01000007_1_31.
- H+ [extracellular space] ⇌ H+ [periplasm]. Proton transport via diffusion (extracellular to periplasm), encoded by FOUD01000007_1_116 or FOUD01000007_1_31.
- Isocitrate [extracellular space] ⇌ Isocitrate [periplasm]. Citrate transport via diffusion extracellular to periplasm, encoded by FOUD01000005_1_20 or FOUD01000007_1_31 or FOUD01000011_1_7.
- L-Isoleucine [extracellular space] ⇌ L-Isoleucine [periplasm]. L-isoleucine transport via diffusion (extracellular to periplasm), encoded by FOUD01000007_1_116 or FOUD01000007_1_31.
- Indole [extracellular space] ⇌ Indole [periplasm]. Indole transport via diffusion (extracellular to periplasm), encoded by FOUD01000007_1_31.
- Myo-Inositol [extracellular space] ⇌ Myo-Inositol [periplasm]. Inositol transport via diffusion (extracellular to periplasm), encoded by FOUD01000007_1_31.
- Potassium [extracellular space] ⇌ Potassium [periplasm]. Potassium transport via diffusion (extracellular to periplasm), encoded by FOUD01000007_1_116 or FOUD01000007_1_31.
- L-alanine-L-glutamate [extracellular space] ⇌ L-alanine-L-glutamate [periplasm]. L-alanyl-L-glutamate transport via diffusion (extracellular to periplasm), no gene assigned.
- Lactose [extracellular space] ⇌ Lactose [periplasm]. Lactose transport via diffusion (extracellular to periplasm), encoded by FOUD01000007_1_31.
- L-Leucine [extracellular space] ⇌ L-Leucine [periplasm]. L-leucine transport via diffusion (extracellular to periplasm), encoded by FOUD01000007_1_116 or FOUD01000007_1_31.
- L-Lysine [extracellular space] ⇌ L-Lysine [periplasm]. L-lysine transport via diffusion (extracellular to periplasm), encoded by FOUD01000001_1_278 or FOUD01000007_1_116 or FOUD01000007_1_31.
- D-Malate [extracellular space] ⇌ D-Malate [periplasm]. D-Malate transport via diffusion (extracellular to periplasm), encoded by FOUD01000007_1_31.
- L-Malate [extracellular space] ⇌ L-Malate [periplasm]. Malate transport via diffusion (extracellular to periplasm), encoded by FOUD01000007_1_31.
- D-Mannose [extracellular space] ⇌ D-Mannose [periplasm]. D-mannose transport via diffusion (extracellular to periplasm), encoded by FOUD01000007_1_31.
- Melibiose [extracellular space] ⇌ Melibiose [periplasm]. Melibiose transport via diffusion (extracellular to periplasm), encoded by FOUD01000007_1_31.
- Methanol [extracellular space] ⇌ Methanol [periplasm]. Methanol transport via diffusion (extracellular to periplasm), encoded by FOUD01000007_1_116 (can also be spontaneous).
- D-Methionine [extracellular space] ⇌ D-Methionine [periplasm]. D-methionine transport via diffusion (extracellular to periplasm), encoded by FOUD01000007_1_31.
- L-Methionine [extracellular space] ⇌ L-Methionine [periplasm]. L-methionine transport via diffusion (extracellular to periplasm), encoded by FOUD01000007_1_31.
- Magnesium [extracellular space] ⇌ Magnesium [periplasm]. Magnesium (Mg+2) transport via diffusion (extracellular to periplasm), encoded by FOUD01000007_1_116 or FOUD01000007_1_31.
- Manganese [extracellular space] ⇌ Manganese [periplasm]. Manganese (Mn+2) transport via diffusion (extracellular to periplasm), encoded by FOUD01000007_1_116 or FOUD01000007_1_31.
- Molybdate [extracellular space] ⇌ Molybdate [periplasm]. Molybdate transport via diffusion (extracellular to periplasm), encoded by FOUD01000007_1_116 or FOUD01000007_1_31.
- Nitrous oxide [extracellular space] ⇌ Nitrous oxide [periplasm]. Nitrious oxide transport via diffusion (extracellular to periplasm), encoded by FOUD01000007_1_31.
- Nicotinate [extracellular space] ⇌ Nicotinate [periplasm]. Nicotinic acid transport via diffusion (extracellular to periplasm), encoded by FOUD01000007_1_31 or FOUD01000010_1_45.
- Sodium [extracellular space] ⇌ Sodium [periplasm]. Sodium transport via diffusion (extracellular to periplasm), encoded by FOUD01000007_1_116 or FOUD01000007_1_31.
- Ammonium [extracellular space] ⇌ Ammonium [periplasm]. Ammonia transport via diffusion (extracellular to periplasm), encoded by FOUD01000007_1_116 or FOUD01000007_1_31 (can also be spontaneous).
- Nickel [extracellular space] ⇌ Nickel [periplasm]. Nickel transport via diffusion (extracellular to periplasm), encoded by FOUD01000007_1_116 or FOUD01000007_1_31.
- NMN [extracellular space] ⇌ NMN [periplasm]. NMN transport via diffusion (extracellular to periplasm), encoded by FOUD01000007_1_31.
- Nitrite [extracellular space] ⇌ Nitrite [periplasm]. Nitrite transport via diffusion (extracellular to periplasm), encoded by FOUD01000007_1_116 or FOUD01000007_1_31.
- Nitrate [extracellular space] ⇌ Nitrate [periplasm]. Nitrate transport via diffusion (extracellular to periplasm), encoded by FOUD01000007_1_116 or FOUD01000007_1_31.
- Nitric oxide [extracellular space] ⇌ Nitric oxide [periplasm]. Nitric oxide transport via diffusion (extracellular to periplasm), encoded by FOUD01000007_1_31.
- O2 [extracellular space] ⇌ O2 [periplasm]. Oxygen transport via diffusion (extracellular to periplasm), encoded by FOUD01000007_1_31 (can also be spontaneous).
- Octanoate (n-C8:0) [extracellular space] ⇌ Octanoate (n-C8:0) [periplasm]. Octanoate transport via diffusion (extracellular to periplasm), encoded by FOUD01000007_1_31 or FOUD01000023_1_8.
- Ornithine [extracellular space] ⇌ Ornithine [periplasm]. Ornithine transport via diffusion (extracellular to periplasm), encoded by FOUD01000007_1_31.
- Phenylacetaldehyde [extracellular space] ⇌ Phenylacetaldehyde [periplasm]. Phenethylacetaldehyde transport via diffusion (extracellular to periplasm), encoded by FOUD01000007_1_31.
- Phenethylamine [extracellular space] ⇌ Phenethylamine [periplasm]. Phenethylamine transport via diffusion (extracellular to periplasm), encoded by FOUD01000007_1_31.
- Phosphate [extracellular space] ⇌ Phosphate [periplasm]. Phosphate transport via diffusion (extracellular to periplasm), encoded by FOUD01000007_1_116 or FOUD01000007_1_31.
- (R)-Pantothenate [extracellular space] ⇌ (R)-Pantothenate [periplasm]. Pantothenate transport via diffusion (extracellular to periplasm), encoded by FOUD01000007_1_31.
- Propionate (n-C3:0) [extracellular space] ⇌ Propionate (n-C3:0) [periplasm]. Propionate transport via diffusion, encoded by FOUD01000007_1_116 or FOUD01000007_1_31.
- L-Prolinylglycine [extracellular space] ⇌ L-Prolinylglycine [periplasm]. L-Prolinylglycine transport via diffusion (extracellular to periplasm), encoded by FOUD01000007_1_31.
- L-Proline [extracellular space] ⇌ L-Proline [periplasm]. L-proline transport via diffusion (extracellular to periplasm), encoded by FOUD01000007_1_31.
- Putrescine [extracellular space] ⇌ Putrescine [periplasm]. Putrescine transport via diffusion (extracellular to periplasm), encoded by FOUD01000007_1_31.
- Pyruvate [extracellular space] ⇌ Pyruvate [periplasm]. Pyruvate transport via diffusion (extracellular to periplasm), encoded by FOUD01000007_1_116 or FOUD01000007_1_31.
- D-Ribose [extracellular space] ⇌ D-Ribose [periplasm]. Ribose transport via diffusion (extracellular to periplasm), encoded by FOUD01000007_1_31.
- D-Sorbitol [extracellular space] ⇌ D-Sorbitol [periplasm]. D-sorbitol transport via diffusion (extracellular to periplasm), encoded by FOUD01000007_1_31.
- Selenate [extracellular space] ⇌ Selenate [periplasm]. Selenate transport via diffusion (extracellular to periplasm), no gene assigned.
- L-Serine [extracellular space] ⇌ L-Serine [periplasm]. L-serine transport via diffusion (extracellular to periplasm), encoded by FOUD01000007_1_31.
- Selenite [extracellular space] ⇌ Selenite [periplasm]. Selenite transport via diffusion (extracellular to periplasm), no gene assigned.
- Sulfite [extracellular space] ⇌ Sulfite [periplasm]. Sulfite transport via diffusion (extracellular to periplasm), encoded by FOUD01000007_1_116 or FOUD01000007_1_31.
- Sulfate [extracellular space] ⇌ Sulfate [periplasm]. Sulfate transport via diffusion (extracellular to periplasm), encoded by FOUD01000007_1_116 or FOUD01000007_1_31.
- Succinate [extracellular space] ⇌ Succinate [periplasm]. Succinate transport via diffusion (extracellular to periplasm), encoded by FOUD01000007_1_31.
- Sucrose [extracellular space] ⇌ Sucrose [periplasm]. Sucrose transport transport via diffusion (extracellular to periplasm), encoded by FOUD01000007_1_31.
- D-tartrate [extracellular space] ⇌ D-tartrate [periplasm]. D-tartrate transport via diffusion (extracellular to periplasm), encoded by FOUD01000007_1_31.
- L-tartrate [extracellular space] ⇌ L-tartrate [periplasm]. Tartrate transport via diffusion (extracellular to periplasm), encoded by FOUD01000007_1_31.
- Taurine [extracellular space] ⇌ Taurine [periplasm]. Taurine transport via diffusion (extracellular to periplasm), encoded by FOUD01000005_1_19 or FOUD01000007_1_116 or FOUD01000007_1_31.
- Thiocyanate [extracellular space] ⇌ Thiocyanate [periplasm]. Thiocyanate transport via diffusion (extracellular to periplasm), encoded by FOUD01000007_1_31.
- Tetrathionate [extracellular space] ⇌ Tetrathionate [periplasm]. Tetrathionate transport via diffusion extracellular to periplasm, encoded by FOUD01000007_1_31.
- L-Threonine [extracellular space] ⇌ L-Threonine [periplasm]. L-threonine transport via diffusion (extracellular to periplasm), encoded by FOUD01000007_1_31.
- Trimethylamine N-oxide [extracellular space] ⇌ Trimethylamine N-oxide [periplasm]. Trimethylamine N-oxide transport via diffusion (extracellular to periplasm), encoded by FOUD01000007_1_31.
- Trimethylamine [extracellular space] ⇌ Trimethylamine [periplasm]. Trimethylamine transport via diffusion (extracellular to periplasm), encoded by FOUD01000007_1_31.
- Trehalose [extracellular space] ⇌ Trehalose [periplasm]. Trehalose transport via diffusion (extracellular to periplasm), encoded by FOUD01000007_1_31.
- Thiosulfate [extracellular space] ⇌ Thiosulfate [periplasm]. Thiosulfate transport via diffusion (extracellular to periplasm), encoded by FOUD01000007_1_116 or FOUD01000007_1_31.
- Tetracycline [extracellular space] ⇌ Tetracycline [periplasm]. Tetracycline transport via diffusion (extracellular to periplasm), no gene assigned.
- UMP [extracellular space] ⇌ UMP [periplasm]. UMP transport via diffusion (extracellular to periplasm), encoded by FOUD01000007_1_31.
- Uracil [extracellular space] ⇌ Uracil [periplasm]. Uracil transport via diffusion (extracellular to periplasm), encoded by FOUD01000007_1_31.
- Urea [extracellular space] ⇌ Urea [periplasm]. Urea transport via diffusion (extracellular to periplasm), encoded by FOUD01000007_1_31.
- L-Valine [extracellular space] ⇌ L-Valine [periplasm]. L-valine transport via diffusion (extracellular to periplasm), encoded by FOUD01000007_1_116 or FOUD01000007_1_31.
- Xanthine [extracellular space] ⇌ Xanthine [periplasm]. Xanthine transport via diffusion (extracellular to periplasm), encoded by FOUD01000007_1_31.
- Zinc [extracellular space] ⇌ Zinc [periplasm]. Zinc (Zn+2) transport via diffusion (extracellular to periplasm), encoded by FOUD01000007_1_116 or FOUD01000007_1_31.

Subsystem: Transport, Outer Membrane Porin